A KEGG organism pathway
Organism: Paenibacillus glycanilyticus DQ-1
Projected from a reference pathway through KEGG orthologs, so not all of it need apply to this organism.
Only part of this genome's gene assignments is listed here.

Reactions
  Nitrite => Ammonia. Ammonia + 3 NAD+ + 2 H2O <=> Nitrite + 3 NADH + 3 H+ (R00787, EC 1.7.1.4). Catalysed by nitrite reductase [NAD(P)H] large subunit: nirB (ACR9FF_10670), nirB (ACR9FF_28810).

This pathway is Nitrogen cycle - Paenibacillus glycanilyticus DQ-1.
KEGG pathway pgly01310
Class: Pathway map

Modules complete in this genome
  Assimilatory nitrate reduction, nitrate => ammonia (M00531)
